One subsystem of 1682.258 (emmamglass/ProbioticsAndWomensHealth), a genome-scale metabolic model of Bifidobacterium longum subsp. infantis: 14 reactions and 11 genes.
The model file names no subsystems; reactions are grouped by the subsystem or pathway that their identifiers have in BiGG, VMH, KEGG or MetaCyc, so a group may be only a fragment of its pathway.
Gene identifiers with a prefix, such as thef:E1B22_06155, appear to be sequence matches in KEGG and can belong to other species.

1. 5-Formyltetrahydrofolate Cyclo-Ligase, EC 6.3.3.2
   5-Formyltetrahydrofolate + ATP → ADP + Phosphate + 5-10-Methenyltetrahydrofolate  (cytosol)
   Genes: thef:E1B22_06155 or bll:BLJ_1783 or lpil:LIP_0154

2. Methenyltetrahydrofolate Cyclohydrolase, EC 3.5.4.9
   H+ + 10-Formyltetrahydrofolate ⇌ 5-10-Methenyltetrahydrofolate + H2O  (cytosol)
   Genes: blj:BLD_0746

3. Methylenetetrahydrofolate Dehydrogenase (Nadp+), EC 1.5.1.5
   NADPH + 5-10-Methenyltetrahydrofolate ⇌ 5-10-Methylenetetrahydrofolate + NADP  (cytosol)
   Genes: blj:BLD_0746

4. 5-Methyltetrahydrofolate:Nad+ Oxidoreductase, EC 1.5.1.20
   NADH + H+ + 5-10-Methylenetetrahydrofolate ⇌ 5-Methyltetrahydrofolate + NAD  (cytosol)
   Genes: bln:Blon_1454

5. 5,10-methylenetetrahydrofolate reductase (FADH)-(NADP), EC 1.5.1.20
   NADPH + H+ + 5-10-Methylenetetrahydrofolate ⇌ NADP + 5-Methyltetrahydrofolate  (cytosol)
   Genes: bln:Blon_1454

6. N2-Formyl-N1-(5-phospho-D-ribosyl)glycinamide formyltransferase, EC 2.1.2.2
   2 H+ + Tetrahydrofolate + N-Formyl-GAR ⇌ H2O + 5-10-Methenyltetrahydrofolate + GAR  (cytosol)
   Genes: blon:BLIJ_2010

7. 10-Formyltetrahydrofolate:L-methionyl-tRNA N-formyltransferase, EC 2.1.2.9
   L-Methionyl-tRNA + 10-Formyltetrahydrofolate ⇌ N-Formylmethionyl-tRNA + H+ + Tetrahydrofolate  (cytosol)
   Genes: thef:E1B22_08265 or bln:Blon_2133 or eat:EAT1b_2867

8. 5,6,7,8-Tetrahydrofolate:Nadp+ Oxidoreductase, EC 1.5.1.3
   Folate + 2 NADPH + 2 H+ ⇌ 2 NADP + Tetrahydrofolate  (cytosol)
   Genes: blon:BLIJ_2218

9. 5,6,7,8-tetrahydrofolate:NADP+ oxidoreductase, EC 1.5.1.3
   NADP + Tetrahydrofolate ⇌ NADPH + H+ + Dihydrofolate  (cytosol)
   Genes: blon:BLIJ_2218

10. Dihydrofolate:NAD+ oxidoreductase, EC 1.5.1.3
   NAD + Dihydrofolate ⇌ NADH + H+ + Folate  (cytosol)
   Genes: blon:BLIJ_2218

11. 5,6,7,8-Tetrahydrofolate:NAD+ oxidoreductase, EC 1.5.1.3
   2 NAD + Tetrahydrofolate ⇌ 2 NADH + 2 H+ + Folate  (cytosol)
   Genes: blon:BLIJ_2218

12. Dihydrofolate:NADP+ oxidoreductase, EC 1.5.1.3
   NADP + Dihydrofolate ⇌ NADPH + H+ + Folate  (cytosol)
   Genes: blon:BLIJ_2218

13. 5,6,7,8-Tetrahydrofolate:NAD+ oxidoreductase, EC 1.5.1.3
   NADH + H+ + Dihydrofolate ⇌ NAD + Tetrahydrofolate  (cytosol)
   Genes: blon:BLIJ_2218

14. Formate--Tetrahydrofolate Ligase, EC 6.3.4.3
   ATP + Formate + Tetrahydrofolate ⇌ ADP + Phosphate + 10-Formyltetrahydrofolate  (cytosol)
   Genes: bll:BLJ_0160

Subsystem: One carbon pool by folate